One subsystem of 1680.104 (emmamglass/ProbioticsAndWomensHealth), a genome-scale metabolic model of Bifidobacterium adolescentis: 7 reactions and 8 genes.
The model file names no subsystems; reactions are grouped by the subsystem or pathway that their identifiers have in BiGG, VMH, KEGG or MetaCyc, so a group may be only a fragment of its pathway.
Identifiers like marf:CJ739_2575 are KEGG genes, often of other species, which seem to stand in for this genome's matching genes.

- Levan + H2O <-> D-Fructose in the cytosol. beta-D-Fructan fructohydrolase (EC 3.2.1.80), encoded by marf:CJ739_2575.
- ATP + D-Fructose <-> ADP + H+ + 6-O-phosphonato-beta-D-fructofuranose in the cytosol. ATP:D-fructose 6-phosphotransferase (EC 2.7.1.1, 2.7.1.4), encoded by bad:BAD_1096.
- ALPHA-D-GLUCOSE <-> D-Fructose in the cytosol. alpha-D-Glucose aldose-ketose-isomerase (EC 5.3.1.5), encoded by bad:BAD_0422.
- D-Mannitol + Protein N-pros-phosphohistidine <-> Protein histidine + 1-O-phosphonato-D-mannitol in the cytosol. Protein-N(pai)-phosphohistidine:sugar N(pai)-phosphotransferase (EC 2.7.1.69), encoded by dat:HRM2_08670.
- D-Mannose1-phosphate <-> D-mannose-6-phosphate in the cytosol. D-Mannose 6-phosphate 1,6-phosphomutase (EC 5.4.2.8), encoded by gez:FE251_10270 or bbag:E1O_12680.
- GTP + D-Mannose1-phosphate -> GDP-mannose + PPi in the cytosol. Mannose-1-Phosphate Guanylyltransferase (EC 2.7.7.13), encoded by ful:C4N20_04100.
- D-fructose-1-phosphate <-> D-Glyceraldehyde + Glycerone-phosphate in the cytosol. D-Fructose 1-phosphate D-glyceraldehyde-3-phosphate-lyase (EC 4.1.2.13), encoded by badl:BADO_0053.

Genes: marf:CJ739_2575, bad:BAD_1096, dat:HRM2_08670, bad:BAD_0422, gez:FE251_10270, bbag:E1O_12680, ful:C4N20_04100, badl:BADO_0053

Subsystem: Fructose and mannose metabolism